Generated by homology with MetaCyc database (JunGeng/Microbiota-D3): L-methionine biosynthesis IV (archaea)
Organism: an organism or community that the file does not name
3 reactions and 4 genes.

reaction | equation | compartment | EC | gene rule | PMID
HOMOCYSMETB12-RXN: cob(I)alamin-dependent methionine synthase | 5-METHYL-THF-GLU-N + L-homocysteine => L-methionine + H4PteGlun | system | 2.1.1.13 | WP_004605991.1 | -
ASPARTATEKIN-RXN: aspartate kinase;aspartokinase | ATP + L-aspartate => ADP + L-aspartyl-4-phosphate | system | 2.7.2.4 | WP_004606030.1 or WP_004608348.1 | -
ASPARTATE-SEMIALDEHYDE-DEHYDROGENASE-RXN: aspartate semialdehyde dehydrogenase;aspartate-beta-semialdehyde dehydrogenase;aspartate-semialdehyde dehydrogenase | L-aspartate 4-semialdehyde + NADP+ + phosphate <=> L-aspartyl-4-phosphate + NADPH + H+ | system | 1.2.1.11 | WP_004606703.1 | -

Genes: WP_004605991.1, WP_004606030.1, WP_004608348.1, WP_004606703.1